One subsystem of HOT1A3_NCBI_EC_numbers_gapfill_model_SEED_model (wosnat/HOT1A3-model), a genome-scale metabolic model of an organism or community that the file does not name: 11 reactions and 8 genes.
The model file names no subsystems; reactions are grouped by the subsystem or pathway that their identifiers have in BiGG, VMH, KEGG or MetaCyc, so a group may be only a fragment of its pathway.

1. 1-Deoxy-D-xylulose-5-phosphate isomeroreductase, EC 1.1.1.267
   NADP + 2-C-methyl-D-erythritol4-phosphate <=> NADPH + H+ + 1-deoxy-D-xylulose5-phosphate  (cytosol_0)
   Genes: ACZ81_RS04860

2. CTP: 2-C-Methyl-D-erythritol 4-phosphate cytidylyltransferase, EC 2.7.7.60
   CTP + 2-C-methyl-D-erythritol4-phosphate => PPi + 4--cytidine5-diphospho-2-C-methyl-D-erythritol  (cytosol_0)
   Genes: ACZ81_RS02745

3. ATP 4 Cytidine 5 diphospho 2 C methyl D erythritol 2 phosphotransferase, EC 2.7.1.148
   ATP + 4--cytidine5-diphospho-2-C-methyl-D-erythritol => ADP + H+ + 2-phospho-4--cytidine5-diphospho-2-C-methyl-D-erythritol  (cytosol_0)
   Genes: ACZ81_RS07315

4. 2 Phospho 4 cytidine 5 diphospho 2 C methyl D erythritol CMP lyase cyclizing, EC 4.6.1.12
   2-phospho-4--cytidine5-diphospho-2-C-methyl-D-erythritol <=> CMP + 2-C-methyl-D-erythritol2-4-cyclodiphosphate  (cytosol_0)
   Genes: ACZ81_RS02740

5. (E)-4-hydroxy-3-methylbut-2-en-1-yl-diphosphate:oxidized ferredoxinoxidoreductase (hydrating), EC 1.17.7.1
   2 H+ + 2-C-methyl-D-erythritol2-4-cyclodiphosphate + 2 Reducedferredoxin => H2O + 1-Hydroxy-2-methyl-2-butenyl 4-diphosphate + 2 Oxidizedferredoxin  (cytosol_0)
   Genes: ACZ81_RS13475

6. isopentenyl diphosphate NAD plus oxidoreductase, EC 1.17.1.2
   1-Hydroxy-2-methyl-2-butenyl 4-diphosphate + H+ + NADH => Isopentenyldiphosphate + H2O + NAD  (cytosol_0)
   Genes: unknown gene

7. 2E 6E farnesyl diphosphate isopentenyl diphosphate farnesyltranstransferase adding 5 isopentenyl units, EC 2.5.1.90
   5 Isopentenyldiphosphate + Farnesyldiphosphate => 5 PPi + 5 H+ + Farnesylfarnesylgeraniol  (cytosol_0)
   Genes: ACZ81_RS02670

8. Geranyl-diphosphate:isopentenyl-diphosphate geranyltrans-transferase, EC 2.5.1.10
   Geranyldiphosphate + Isopentenyldiphosphate => H+ + Farnesyldiphosphate + PPi  (cytosol_0)
   Genes: unknown gene

9. Dimethylallyl-diphosphate:isopentenyl-diphosphate, EC 2.5.1.1
   DMAPP + Isopentenyldiphosphate => Geranyldiphosphate + H+ + PPi  (cytosol_0)
   Genes: unknown gene

10. dimethyallyl diphosphate:NADP+ oxidoreductase, EC 1.17.1.2
   NADPH + 1-Hydroxy-2-methyl-2-butenyl 4-diphosphate + H+ => H2O + DMAPP + NADP  (cytosol_0)
   Genes: unknown gene

11. CAAX protease, EC 3.4.22.-, 3.4.24.84
   H2O + S-Farnesyl protein <=> Peptide + Protein C-terminal S-farnesyl-L-cysteine  (cytosol_0)
   Genes: ACZ81_RS13865 or ACZ81_RS14275

Genes: ACZ81_RS04860, ACZ81_RS02740, ACZ81_RS07315, ACZ81_RS02745, ACZ81_RS13475, ACZ81_RS02670, ACZ81_RS13865, ACZ81_RS14275

Subsystem: Terpenoid backbone biosynthesis